Vitamin B6 metabolism in Lacticaseibacillus paracasei subsp. tolerans Lpl7
Subsystem of Lactobacillus paracasei subsp. tolerans Lpl7 (Tjmoutinho/Lactobacillus), a genome-scale metabolic model of Lacticaseibacillus paracasei subsp. tolerans Lpl7. It holds 6 reactions and 5 genes.
The model file names no subsystems; reactions are grouped by the subsystem or pathway that their identifiers have in BiGG, VMH, KEGG or MetaCyc, so a group may be only a fragment of its pathway.

1. D-erythrose 4-phosphate:NAD+ oxidoreductase, EC 1.2.1.72
   H2O + NAD + D-Erythrose4-phosphate -> NADH + 2 H+ + 4-Phosphoerythronate  (cytosol)
   Genes: 1256230_._3_._peg_._787 or 1256230_._3_._peg_._99

2. ATP:pyridoxal 5'-phosphotransferase, EC 2.7.1.35
   ATP + Pyridoxal <-> ADP + Pyridoxal phosphate + H+  (cytosol)
   Genes: 1256230_._3_._peg_._2456 or 1256230_._3_._peg_._1825

3. O-Phospho-4-hydroxy-L-threonine phospho-lyase (adding water), EC 4.2.3.1
   H2O + 4-(Phosphonooxy)-threonine -> Phosphate + 4-Hydroxy-L-threonine  (cytosol)
   Genes: 1256230_._3_._peg_._1826

4. ATP:pyridoxine 5'-phosphotransferase, EC 2.7.1.-, 2.7.1.35
   ATP + Pyridoxol <-> ADP + H+ + Pyridoxine phosphate  (cytosol)
   Genes: 1256230_._3_._peg_._2456 or 1256230_._3_._peg_._1825

5. ATP:pyridoxal 5'-phosphotransferase, EC 2.7.1.35
   ATP + PM <-> ADP + H+ + Pyridoxamine phosphate  (cytosol)
   Genes: 1256230_._3_._peg_._2456 or 1256230_._3_._peg_._1825

6. Pyridoxal 5-phosphate synthase
   L-Glutamine + Glyceraldehyde3-phosphate + D-Ribulose5-phosphate -> 3 H2O + Phosphate + Pyridoxal phosphate + L-Glutamate + H+  (cytosol)